AGORA2 Streptococcus mitis SK575: Ubiquinone and other terpenoid-quinone biosynthesis
Organism: Streptococcus mitis SK575
13 reactions.

1. Chorismate pyruvate lyase, EC 4.1.3.40
   chorismate → 4-hydroxybenzoate + Pyruvate  (cytosol)

2. Hydroxybenzoate octaprenyltransferase, EC 2.5.1.39
   4-hydroxybenzoate + all-trans-Octaprenyl diphosphate → 3-Octaprenyl-4-hydroxybenzoate + Diphosphate  (cytosol)

3. Octaprenyl-hydroxybenzoate decarboxylase, EC 4.1.1.-
   3-Octaprenyl-4-hydroxybenzoate + proton → 2-Octaprenylphenol + Carbon dioxide  (cytosol)

4. 2-Octaprenylphenol hydroxylase (anaerobic)
   2-Octaprenylphenol + 2 ATP + 3 Water + Nicotinamide adenine dinucleotide → 2-Octaprenyl-6-hydroxyphenol + 2 ADP + 3 proton + Nicotinamide adenine dinucleotide - reduced + 2 hydrogenphosphate  (cytosol)

5. 2-octaprenyl-6-hydroxyphenol methylase, EC 2.1.1.222, 2.1.1.64
   2-Octaprenyl-6-hydroxyphenol + S-Adenosyl-L-methionine → 2-Octaprenyl-6-methoxyphenol + S-Adenosyl-L-homocysteine + proton  (cytosol)

6. 2-octaprenyl-6-methoxyphenol hydroxylase (anaerobic), EC 1.14.13.-
   2-Octaprenyl-6-methoxyphenol + 2 ATP + 3 Water + Nicotinamide adenine dinucleotide → 2-Octaprenyl-6-methoxy-1,4-benzoquinol + 2 ADP + 3 proton + Nicotinamide adenine dinucleotide - reduced + 2 hydrogenphosphate  (cytosol)

7. 2-Octaprenyl-6-methoxy-benzoquinol methylase, EC 2.1.1.201
   2-Octaprenyl-6-methoxy-1,4-benzoquinol + S-Adenosyl-L-methionine → 2-Octaprenyl-3-methyl-6-methoxy- 1,4-benzoquinol + S-Adenosyl-L-homocysteine + proton  (cytosol)

8. 2-Octaprenyl-3-methyl-6-methoxy-1,4-benzoquinol hydroxylase (anaerobic), EC 1.14.13.-
   2-Octaprenyl-3-methyl-6-methoxy- 1,4-benzoquinol + 2 ATP + 3 Water + Nicotinamide adenine dinucleotide → 2-Octaprenyl-3-methyl-5-hydroxy-6-methoxy-1,4-benzoquinol + 2 ADP + 3 proton + Nicotinamide adenine dinucleotide - reduced + 2 hydrogenphosphate  (cytosol)

9. 3-Dimethylubiquinonol 3-methyltransferase, EC 2.1.1.64
   2-Octaprenyl-3-methyl-5-hydroxy-6-methoxy-1,4-benzoquinol + S-Adenosyl-L-methionine → S-Adenosyl-L-homocysteine + proton + Ubiquinol-8  (cytosol)

10. S-adenosylmethione:2-demthylmenaquinone methyltransferase (menaquinone 7), reversed, EC 2.1.1.163
   S-Adenosyl-L-homocysteine + proton + Menaquinone 7 → 2-Demethylmenaquinone 7 + S-Adenosyl-L-methionine  (cytosol)

11. 1,4-dihydroxy-2-naphthoate polyprenyltransferase, EC 2.5.1.74
   2-Demethylmenaquinone 7 + Carbon dioxide + Nicotinamide adenine dinucleotide - reduced + Diphosphate → 1,4-Dihydroxy-2-naphthoate + all-trans-Heptaprenyl diphosphate + Nicotinamide adenine dinucleotide  (cytosol)

12. 1,4-dihydroxy-2-naphthoate octaprenyltransferase, EC 2.5.1.74
   1,4-Dihydroxy-2-naphthoate + proton + all-trans-Octaprenyl diphosphate → 2-Demethylmenaquinol 8 + Carbon dioxide + Diphosphate  (cytosol)

13. S-adenosylmethione:2-demthylmenaquinone methyltransferase (menaquinone 8)
   2-Demethylmenaquinone 8 + S-Adenosyl-L-methionine → S-Adenosyl-L-homocysteine + proton + Menaquinone 8  (cytosol)